tRNA charging in an organism or community that the file does not name
Subsystem of ModelinRefCondition_btn (SystemsBioinformatics/cbmpy), a genome-scale metabolic model of an organism or community that the file does not name. It holds 19 reactions.
The model file names no subsystems; reactions are grouped by the subsystem or pathway that their identifiers have in BiGG, VMH, KEGG or MetaCyc, so a group may be only a fragment of its pathway.

- ATP + L-Serine + tRNA(Ser) → Diphosphate + AMP + L-Seryl-tRNA(Ser) in the cytosol. Seryl-tRNA synthetase (EC 6.1.1.11), no gene assigned.
- ATP + L-Threonine + tRNA(Thr) → Diphosphate + AMP + L-Threonyl-tRNA(Thr) in the cytosol. Threonyl-tRNA synthetase (EC 6.1.1.3), no gene assigned.
- ATP + L-Proline + tRNA(Pro) → Diphosphate + AMP + L-Prolyl-tRNA(Pro) in the cytosol. Prolyl-tRNA synthetase (EC 6.1.1.15), no gene assigned.
- ATP + L-Tryptophan + tRNA(Trp) → Diphosphate + AMP + L-Tryptophanyl-tRNA(Trp) in the cytosol. Tryptophanyl-tRNA synthetase (EC 6.1.1.2), no gene assigned.
- ATP + L-Aspartate + tRNA(Asp) → Diphosphate + AMP + L-Aspartyl-tRNA(Asp) in the cytosol. Aspartyl-tRNA synthetase (EC 6.1.1.12, 6.1.1.23), no gene assigned.
- ATP + L-Alanine + tRNA(Ala) → Diphosphate + AMP + L-Alanyl-tRNA(Ala) in the cytosol. Alanyl-tRNA synthetase (EC 6.1.1.7), no gene assigned.
- ATP + L-Asparagine + tRNA(Asn) → Diphosphate + AMP + L-Asparaginyl-tRNA(Asn) in the cytosol. Asparaginyl-tRNA synthetase (EC 6.1.1.22), no gene assigned.
- ATP + L-Arginine + tRNA(Arg) → Diphosphate + AMP + L-Arginyl-tRNA(Arg) in the cytosol. Arginyl-tRNA synthetase (EC 6.1.1.19), no gene assigned.
- ATP + L-Lysine + tRNA(Lys) → Diphosphate + AMP + L-Lysine-tRNA (Lys) in the cytosol. Lysyl-tRNA synthetase (EC 6.1.1.6), no gene assigned.
- ATP + L-Isoleucine + tRNA(Ile) → Diphosphate + AMP + L-Isoleucyl-tRNA(Ile) in the cytosol. Isoleucyl-tRNA synthetase (EC 6.1.1.5), no gene assigned.
- ATP + L-Leucine + tRNA(Leu) → Diphosphate + AMP + L-Leucyl-tRNA(Leu) in the cytosol. Leucyl-tRNA synthetase (EC 6.1.1.4), no gene assigned.
- ATP + Glycine + tRNA(Gly) → Diphosphate + AMP + Glycyl-tRNA(Gly) in the cytosol. Glycyl-tRNA synthetase (EC 6.1.1.14), no gene assigned.
- ATP + L-Histidine + tRNA(His) → Diphosphate + AMP + L-Histidyl-tRNA(His) in the cytosol. Histidyl-tRNA synthetase (EC 6.1.1.21), no gene assigned.
- ATP + L-Cysteine + tRNA(Cys) → Diphosphate + AMP + L-Cysteinyl-tRNA(Cys) in the cytosol. Cysteinyl-tRNA synthetase (EC 6.1.1.15, 6.1.1.16), no gene assigned.
- ATP + L-Methionine + tRNA(Met) → Diphosphate + AMP + L-Methionyl-tRNA (Met) in the cytosol. Methionyl-tRNA synthetase (EC 6.1.1.10), no gene assigned.
- 10-Formyltetrahydrofolate + L-Methionyl-tRNA (Met) → H+ + 5,6,7,8-Tetrahydrofolate + N-Formylmethionyl-tRNA in the cytosol. Methionyl-tRNA formyltransferase (EC 2.1.2.9), no gene assigned.
- ATP + L-Tyrosine + tRNA(Tyr) → Diphosphate + AMP + L-Tyrosyl-tRNA(Tyr) in the cytosol. tyrosyl-tRNA synthetase (EC 6.1.1.1), no gene assigned.
- ATP + L-Valine + tRNA(Val) → Diphosphate + AMP + L-Valyl-tRNA(Val) in the cytosol. Valyl-tRNA synthetase (EC 6.1.1.9), no gene assigned.
- ATP + L-Phenylalanine + tRNA(Phe) ⇌ Diphosphate + AMP + L-Phenylalanyl-tRNA(Phe) in the cytosol. Phenylalanyl-tRNA synthetase (EC 6.1.1.20), no gene assigned.